Citrate cycle (TCA cycle) in Saccharophagus degradans (strain 2-40 / ATCC 43961 / DSM 17024)
Subsystem of Path2Models BMID000000141831, a genome-scale metabolic model of Saccharophagus degradans (strain 2-40 / ATCC 43961 / DSM 17024). It holds 26 reactions and 35 genes.
The model assigns no subsystems; reactions are grouped by the KEGG pathway of their KEGG reaction, so a group may be only a fragment of its pathway. Arrows are two-way because the pipeline did not curate directions.

1. oxalosuccinate carboxy-lyase (2-oxoglutarate-forming) (MNXR5404_i), EC 1.1.1.41, 1.1.1.42, 4.1.1.-
   H(+) + oxalatosuccinate(3-) ⇌ CO(2) + 2-oxoglutarate  (intracellular)
   Genes: SDE_RS08810 or MetaCyc_GI2M_1712_MONOMER

2. R00621 (MNXR59171_i), EC 1.2.4.2
   2 H(+) + 2-oxoglutarate + Thiamine diphosphate ⇌ CO(2) + 3-Carboxy-1-hydroxypropyl-ThPP  (intracellular)
   Genes: SDE_RS11050 or lpdA or odhB

3. R03316 (MNXR59473_i), EC 1.2.4.2
   [Dihydrolipoyllysine-residue succinyltransferase] S-succinyldihydrolipoyllysine + Thiamine diphosphate ⇌ 3-Carboxy-1-hydroxypropyl-ThPP + Enzyme N6-(lipoyl)lysine  (intracellular)
   Genes: SDE_RS11050 or lpdA or odhB

4. R03270 (MNXR59470_i), EC 1.2.4.1
   H(+) + [Dihydrolipoyllysine-residue acetyltransferase] S-acetyldihydrolipoyllysine + Thiamine diphosphate ⇌ 2-Hydroxyethyl-ThPP + Enzyme N6-(lipoyl)lysine  (intracellular)
   Genes: aceE or lpdA or aceF

5. pyruvate:thiamin diphosphate acetaldehydetransferase (decarboxylating) (MNXR59103_i), EC 1.2.4.1, 2.2.1.6, 4.1.1.1
   H(+) + H(+) + pyruvate + Thiamine diphosphate ⇌ CO(2) + 2-Hydroxyethyl-ThPP  (intracellular)
   Genes: aceE or ilvN or SDE_RS13340 or lpdA or aceF or MetaCyc_GI2M_2618_MONOMER

6. ATP:oxaloacetate carboxy-lyase (transphosphorylating;phosphoenolpyruvate-forming) (MNXR4383_i), EC 4.1.1.49
   CO(2) + ADP + phosphoenolpyruvate ⇌ ATP + oxaloacetate  (intracellular)
   Genes: pckA or ppc or MetaCyc_GI2M_1003_MONOMER

7. acetyl-CoA:oxaloacetate C-acetyltransferase (thioester-hydrolysing) (MNXR1298_i), EC 2.3.3.1, 2.3.3.3, 4.1.3.7
   H2O + acetyl-CoA(4-) + oxaloacetate ⇌ H(+) + CoA + citrate  (intracellular)
   Genes: gltA or MetaCyc_GI2M_2148_MONOMER

8. citrate hydro-lyase (cis-aconitate-forming) (MNXR443_i), EC 4.2.1.3, 4.2.1.4
   H2O + cis-aconitate(3-) ⇌ citrate  (intracellular)
   Genes: acnB or acnA or MetaCyc_GI2M_1890_MONOMER or MetaCyc_GI2M_1925_MONOMER or MetaCyc_GI2M_2026_MONOMER

9. acetyl-CoA:oxaloacetate C-acetyltransferase [(pro-S)-carboxymethyl-forming, ADP-phosphorylating] (MNXR389_i), EC 2.3.3.8, 4.1.3.6
   CoA + citrate + ATP ⇌ acetyl-CoA(4-) + oxaloacetate + ADP + phosphate  (intracellular)
   Genes: gltA

10. acetyl-CoA:enzyme N6-(dihydrolipoyl)lysine S-acetyltransferase (MNXR15075_i), EC 2.3.1.12
   dihydrolipoylprotein + acetyl-CoA(4-) ⇌ CoA + [Dihydrolipoyllysine-residue acetyltransferase] S-acetyldihydrolipoyllysine  (intracellular)
   Genes: aceF or lpdA or aceE

11. pyruvate:ferredoxin 2-oxidoreductase (CoA-acetylating) (MNXR56605_i), EC 1.2.7.-, 1.2.7.1
   H(+) + CO(2) + reduced ferredoxin + acetyl-CoA(4-) ⇌ CoA + oxidized ferredoxin + pyruvate  (intracellular)
   Genes: lpdA or aceF or aceE

12. 2-oxoglutarate:ferredoxin oxidoreductase (decarboxylating) (MNXR3972_i), EC 1.2.7.3
   2 H(+) + CO(2) + 2 reduced ferredoxin + succinyl-CoA(5-) ⇌ CoA + 2 oxidized ferredoxin + 2-oxoglutarate  (intracellular)
   Genes: lpdA or odhB or SDE_RS11050

13. Isocitrate:NAD+ oxidoreductase (decarboxylating) (MNXR31728_i), EC 1.1.1.286, 1.1.1.41
   NAD(+) + isocitrate(3-) ⇌ NADH(2-) + CO(2) + 2-oxoglutarate  (intracellular)
   Genes: SDE_RS08810

14. GTP:oxaloacetate carboxy-lyase (adding GTP;phosphoenolpyruvate-forming) (MNXR55831_i), EC 4.1.1.32
   H(+) + oxaloacetate + GTP ⇌ CO(2) + GDP(2-) + phosphoenolpyruvate  (intracellular)
   Genes: pckA or ppc

15. ITP:oxaloacetate carboxy-lyase (adding ITP; phosphoenolpyruvate-forming) (MNXR57656_i), EC 4.1.1.32, 4.1.1.49
   H(+) + CO(2) + phosphoenolpyruvate + IDP ⇌ ITP(3-) + oxaloacetate  (intracellular)
   Genes: pckA or ppc

16. Succinate:CoA ligase (IDP-forming) (MNXR59181_i), EC 6.2.1.4
   H(+) + phosphate + IDP + succinyl-CoA(5-) ⇌ CoA + succinate(2-) + ITP(3-)  (intracellular)
   Genes: sucD or sucC

17. Succinate:CoA ligase (ADP-forming) (MNXR4958_i), EC 6.2.1.4, 6.2.1.5
   ADP + phosphate + succinyl-CoA(5-) ⇌ CoA + succinate(2-) + ATP  (intracellular)
   Genes: sucD or sucC

18. Succinate:CoA ligase (GDP-forming) (MNXR55927_i), EC 6.2.1.4
   H(+) + CoA + succinate(2-) + GTP ⇌ GDP(2-) + phosphate + succinyl-CoA(5-)  (intracellular)
   Genes: sucD or sucC

19. succinyl-CoA:enzyme N6-(dihydrolipoyl)lysine S-succinyltransferase (MNXR15076_i), EC 2.3.1.61
   dihydrolipoylprotein + succinyl-CoA(5-) ⇌ CoA + [Dihydrolipoyllysine-residue succinyltransferase] S-succinyldihydrolipoyllysine  (intracellular)
   Genes: odhB or lpdA or SDE_RS11050

20. Succinate:ubiquinone oxidoreductase (MNXR35686_i), EC 1.3.5.1
   succinate(2-) + Ubiquinone ⇌ Ubiquinol + fumarate(2-)  (intracellular)
   Genes: SDE_RS11055 or sdhA or sdhD or sdhC

21. (S)-malate hydro-lyase (fumarate-forming) (MNXR2338_i), EC 4.2.1.2
   H2O + fumarate(2-) ⇌ (S)-malate  (intracellular)
   Genes: SDE_RS04675 or SDE_RS10465 or MetaCyc_GI2M_894_MONOMER or MetaCyc_GI2M_2027_MONOMER

22. (S)-malate:NAD+ oxidoreductase (MNXR3464_i), EC 1.1.1.299, 1.1.1.37, 1.1.1.38
   H(+) + NADH(2-) + oxaloacetate ⇌ NAD(+) + (S)-malate  (intracellular)
   Genes: SDE_RS08685 or MetaCyc_GI2M_1687_MONOMER

23. enzyme N6-(dihydrolipoyl)lysine:NAD+ oxidoreductase (MNXR60456_i), EC 1.8.1.4
   H(+) + NADH(2-) + Enzyme N6-(lipoyl)lysine ⇌ dihydrolipoylprotein + NAD(+)  (intracellular)
   Genes: lpdA or odhB or SDE_RS11050 or aceF or aceE

24. Pyruvate:carbon-dioxide ligase (ADP-forming) (MNXR4112_i), EC 6.4.1.1
   pyruvate + ATP + bicarbonate ⇌ H(+) + oxaloacetate + ADP + phosphate  (intracellular)
   Genes: SDE_RS06845 or oadA or SDE_RS06855

25. Isocitrate:NADP+ oxidoreductase (MNXR35657_i), EC 1.1.1.42
   H(+) + oxalatosuccinate(3-) + NADPH ⇌ NADP(+) + isocitrate(3-)  (intracellular)
   Genes: SDE_RS08810

26. isocitrate hydro-lyase (cis-aconitate-forming) (MNXR30609_i), EC 4.2.1.3
   H2O + cis-aconitate(3-) ⇌ isocitrate(3-)  (intracellular)
   Genes: acnB or acnA